AGORA2 Sarcina nov ERR171270: Glyoxylate and dicarboxylate metabolism
Organism: Sarcina nov ERR171270
3 reactions and 4 genes.

1. Glyoxylate Oxidase
   glyoxylate + H2O + NAD+ → 2 H+ + NADH + oxalate(2-)  (cytosol)
   Genes: ERR171270.contigs.RAST.CDS.528

2. Phosphoglycolate Phosphatase, EC 3.1.3.18
   2-phosphonatoglycolate(3-) + H2O → glycolate + phosphate  (cytosol)
   Genes: ERR171270.contigs.RAST.CDS.2420

3. L(+)-tartrate dehydratase, EC 4.2.1.32
   L-tartrate → H2O + Oxaloacetate  (cytosol)
   Genes: ERR171270.contigs.RAST.CDS.929 or ERR171270.contigs.RAST.CDS.928

Genes: ERR171270.contigs.RAST.CDS.528, ERR171270.contigs.RAST.CDS.2420, ERR171270.contigs.RAST.CDS.929, ERR171270.contigs.RAST.CDS.928